One subsystem of ecModel_batch (SysBioChalmers/EnzymeConstrained_humanModels), a genome-scale metabolic model of Homo sapiens: 21240 reactions and 2308 genes (part 28 of 103).
The model file names no subsystems; reactions are grouped by the subsystem or pathway that their identifiers have in BiGG, VMH, KEGG or MetaCyc, so a group may be only a fragment of its pathway.

reaction | equation | compartment | EC | gene rule | PMID
(No19) | 2.17865e-05 prot_Q9HCS2 [extracellular] + pmet_HMR_1193 [cytosol] => 6,7-dihydro-5-oxo-12-epi-LTB4 [cytosol] + NADP+ [cytosol] | several | - | CYP4F12 | -
(No20) | 2.17865e-05 prot_Q8N118 [extracellular] + pmet_HMR_1193 [cytosol] => 6,7-dihydro-5-oxo-12-epi-LTB4 [cytosol] + NADP+ [cytosol] | several | - | CYP4X1 | -
(No21) | 2.17865e-05 prot_P98187 [extracellular] + pmet_HMR_1193 [cytosol] => 6,7-dihydro-5-oxo-12-epi-LTB4 [cytosol] + NADP+ [cytosol] | several | - | CYP4F8 | -
(No22) | 1.17702e-05 prot_P20813 [extracellular] + pmet_HMR_1193 [cytosol] => 6,7-dihydro-5-oxo-12-epi-LTB4 [cytosol] + NADP+ [cytosol] | several | - | CYP2B6 | -
(No23) | 2.17865e-05 prot_P24903 [extracellular] + pmet_HMR_1193 [cytosol] => 6,7-dihydro-5-oxo-12-epi-LTB4 [cytosol] + NADP+ [cytosol] | several | - | CYP2F1 | -
(No24) | 2.17865e-05 prot_Q16696 [extracellular] + pmet_HMR_1193 [cytosol] => 6,7-dihydro-5-oxo-12-epi-LTB4 [cytosol] + NADP+ [cytosol] | several | - | CYP2A13 | -
(No25) | 2.17865e-05 prot_P20853 [extracellular] + pmet_HMR_1193 [cytosol] => 6,7-dihydro-5-oxo-12-epi-LTB4 [cytosol] + NADP+ [cytosol] | several | - | CYP2A7 | -
(No26) | 1.17702e-05 prot_P11509 [extracellular] + pmet_HMR_1193 [cytosol] => 6,7-dihydro-5-oxo-12-epi-LTB4 [cytosol] + NADP+ [cytosol] | several | - | CYP2A6 | -
(No1) | 2.17865e-05 prot_P10635 [extracellular] + pmet_HMR_1194 [mitochondria] => 6,7-dihydro-5-oxo-12-epi-LTB4 [mitochondria] + NADP+ [mitochondria] | several | - | CYP2D6 | -
(No2) | 2.17865e-05 prot_P20815 [extracellular] + pmet_HMR_1194 [mitochondria] => 6,7-dihydro-5-oxo-12-epi-LTB4 [mitochondria] + NADP+ [mitochondria] | several | - | CYP3A5 | -
(No3) | 2.17865e-05 prot_P33260 [extracellular] + pmet_HMR_1194 [mitochondria] => 6,7-dihydro-5-oxo-12-epi-LTB4 [mitochondria] + NADP+ [mitochondria] | several | - | CYP2C18 | -
(No4) | 1.17702e-05 prot_P05181 [extracellular] + pmet_HMR_1194 [mitochondria] => 6,7-dihydro-5-oxo-12-epi-LTB4 [mitochondria] + NADP+ [mitochondria] | several | - | CYP2E1 | -
(No5) | 2.17865e-05 prot_P51589 [extracellular] + pmet_HMR_1194 [mitochondria] => 6,7-dihydro-5-oxo-12-epi-LTB4 [mitochondria] + NADP+ [mitochondria] | several | - | CYP2J2 | -
(No6) | 5.31632e-06 prot_P11511 [extracellular] + pmet_HMR_1194 [mitochondria] => 6,7-dihydro-5-oxo-12-epi-LTB4 [mitochondria] + NADP+ [mitochondria] | several | - | CYP19A1 | -
(No7) | 2.17865e-05 prot_Q16678 [extracellular] + pmet_HMR_1194 [mitochondria] => 6,7-dihydro-5-oxo-12-epi-LTB4 [mitochondria] + NADP+ [mitochondria] | several | - | CYP1B1 | -
(No8) | 1.17702e-05 prot_P11712 [extracellular] + pmet_HMR_1194 [mitochondria] => 6,7-dihydro-5-oxo-12-epi-LTB4 [mitochondria] + NADP+ [mitochondria] | several | - | CYP2C9 | -
(No9) | 2.17865e-05 prot_P10632 [extracellular] + pmet_HMR_1194 [mitochondria] => 6,7-dihydro-5-oxo-12-epi-LTB4 [mitochondria] + NADP+ [mitochondria] | several | - | CYP2C8 | -
(No10) | 2.17865e-05 prot_P04798 [extracellular] + pmet_HMR_1194 [mitochondria] => 6,7-dihydro-5-oxo-12-epi-LTB4 [mitochondria] + NADP+ [mitochondria] | several | - | CYP1A1 | -
(No11) | 2.17865e-05 prot_P05177 [extracellular] + pmet_HMR_1194 [mitochondria] => 6,7-dihydro-5-oxo-12-epi-LTB4 [mitochondria] + NADP+ [mitochondria] | several | - | CYP1A2 | -
(No12) | 2.17865e-05 prot_P13584 [extracellular] + pmet_HMR_1194 [mitochondria] => 6,7-dihydro-5-oxo-12-epi-LTB4 [mitochondria] + NADP+ [mitochondria] | several | - | CYP4B1 | -
(No13) | 2.17865e-05 prot_Q7Z449 [extracellular] + pmet_HMR_1194 [mitochondria] => 6,7-dihydro-5-oxo-12-epi-LTB4 [mitochondria] + NADP+ [mitochondria] | several | - | CYP2U1 | -
(No14) | 2.17865e-05 prot_P08684 [extracellular] + pmet_HMR_1194 [mitochondria] => 6,7-dihydro-5-oxo-12-epi-LTB4 [mitochondria] + NADP+ [mitochondria] | several | - | CYP3A4 | -
(No15) | 2.17865e-05 prot_P24462 [extracellular] + pmet_HMR_1194 [mitochondria] => 6,7-dihydro-5-oxo-12-epi-LTB4 [mitochondria] + NADP+ [mitochondria] | several | - | CYP3A7 | -
(No16) | 2.17865e-05 prot_Q96SQ9 [extracellular] + pmet_HMR_1194 [mitochondria] => 6,7-dihydro-5-oxo-12-epi-LTB4 [mitochondria] + NADP+ [mitochondria] | several | - | CYP2S1 | -
(No17) | 0.000606502 prot_Q9HBI6 [extracellular] + pmet_HMR_1194 [mitochondria] => 6,7-dihydro-5-oxo-12-epi-LTB4 [mitochondria] + NADP+ [mitochondria] | several | - | CYP4F11 | -
(No18) | 2.17865e-05 prot_Q86W10 [extracellular] + pmet_HMR_1194 [mitochondria] => 6,7-dihydro-5-oxo-12-epi-LTB4 [mitochondria] + NADP+ [mitochondria] | several | - | CYP4Z1 | -
(No19) | 2.17865e-05 prot_Q9HCS2 [extracellular] + pmet_HMR_1194 [mitochondria] => 6,7-dihydro-5-oxo-12-epi-LTB4 [mitochondria] + NADP+ [mitochondria] | several | - | CYP4F12 | -
(No20) | 2.17865e-05 prot_Q8N118 [extracellular] + pmet_HMR_1194 [mitochondria] => 6,7-dihydro-5-oxo-12-epi-LTB4 [mitochondria] + NADP+ [mitochondria] | several | - | CYP4X1 | -
(No21) | 2.17865e-05 prot_P98187 [extracellular] + pmet_HMR_1194 [mitochondria] => 6,7-dihydro-5-oxo-12-epi-LTB4 [mitochondria] + NADP+ [mitochondria] | several | - | CYP4F8 | -
(No22) | 1.17702e-05 prot_P20813 [extracellular] + pmet_HMR_1194 [mitochondria] => 6,7-dihydro-5-oxo-12-epi-LTB4 [mitochondria] + NADP+ [mitochondria] | several | - | CYP2B6 | -
(No23) | 2.17865e-05 prot_P24903 [extracellular] + pmet_HMR_1194 [mitochondria] => 6,7-dihydro-5-oxo-12-epi-LTB4 [mitochondria] + NADP+ [mitochondria] | several | - | CYP2F1 | -
(No24) | 2.17865e-05 prot_Q16696 [extracellular] + pmet_HMR_1194 [mitochondria] => 6,7-dihydro-5-oxo-12-epi-LTB4 [mitochondria] + NADP+ [mitochondria] | several | - | CYP2A13 | -
(No25) | 2.17865e-05 prot_P20853 [extracellular] + pmet_HMR_1194 [mitochondria] => 6,7-dihydro-5-oxo-12-epi-LTB4 [mitochondria] + NADP+ [mitochondria] | several | - | CYP2A7 | -
(No26) | 1.17702e-05 prot_P11509 [extracellular] + pmet_HMR_1194 [mitochondria] => 6,7-dihydro-5-oxo-12-epi-LTB4 [mitochondria] + NADP+ [mitochondria] | several | - | CYP2A6 | -
(No1) | 2.17865e-05 prot_P10635 [extracellular] + pmet_HMR_1195 [endoplasmic reticulum] => 6,7-dihydro-5-oxo-12-epi-LTB4 [endoplasmic reticulum] + NADP+ [endoplasmic reticulum] | several | - | CYP2D6 | -
(No2) | 2.17865e-05 prot_P20815 [extracellular] + pmet_HMR_1195 [endoplasmic reticulum] => 6,7-dihydro-5-oxo-12-epi-LTB4 [endoplasmic reticulum] + NADP+ [endoplasmic reticulum] | several | - | CYP3A5 | -
(No3) | 2.17865e-05 prot_P33260 [extracellular] + pmet_HMR_1195 [endoplasmic reticulum] => 6,7-dihydro-5-oxo-12-epi-LTB4 [endoplasmic reticulum] + NADP+ [endoplasmic reticulum] | several | - | CYP2C18 | -
(No4) | 1.17702e-05 prot_P05181 [extracellular] + pmet_HMR_1195 [endoplasmic reticulum] => 6,7-dihydro-5-oxo-12-epi-LTB4 [endoplasmic reticulum] + NADP+ [endoplasmic reticulum] | several | - | CYP2E1 | -
(No5) | 2.17865e-05 prot_P51589 [extracellular] + pmet_HMR_1195 [endoplasmic reticulum] => 6,7-dihydro-5-oxo-12-epi-LTB4 [endoplasmic reticulum] + NADP+ [endoplasmic reticulum] | several | - | CYP2J2 | -
(No6) | 5.31632e-06 prot_P11511 [extracellular] + pmet_HMR_1195 [endoplasmic reticulum] => 6,7-dihydro-5-oxo-12-epi-LTB4 [endoplasmic reticulum] + NADP+ [endoplasmic reticulum] | several | - | CYP19A1 | -
(No7) | 2.17865e-05 prot_Q16678 [extracellular] + pmet_HMR_1195 [endoplasmic reticulum] => 6,7-dihydro-5-oxo-12-epi-LTB4 [endoplasmic reticulum] + NADP+ [endoplasmic reticulum] | several | - | CYP1B1 | -
(No8) | 1.17702e-05 prot_P11712 [extracellular] + pmet_HMR_1195 [endoplasmic reticulum] => 6,7-dihydro-5-oxo-12-epi-LTB4 [endoplasmic reticulum] + NADP+ [endoplasmic reticulum] | several | - | CYP2C9 | -
(No9) | 2.17865e-05 prot_P10632 [extracellular] + pmet_HMR_1195 [endoplasmic reticulum] => 6,7-dihydro-5-oxo-12-epi-LTB4 [endoplasmic reticulum] + NADP+ [endoplasmic reticulum] | several | - | CYP2C8 | -
(No10) | 2.17865e-05 prot_P04798 [extracellular] + pmet_HMR_1195 [endoplasmic reticulum] => 6,7-dihydro-5-oxo-12-epi-LTB4 [endoplasmic reticulum] + NADP+ [endoplasmic reticulum] | several | - | CYP1A1 | -
(No11) | 2.17865e-05 prot_P05177 [extracellular] + pmet_HMR_1195 [endoplasmic reticulum] => 6,7-dihydro-5-oxo-12-epi-LTB4 [endoplasmic reticulum] + NADP+ [endoplasmic reticulum] | several | - | CYP1A2 | -
(No12) | 2.17865e-05 prot_P13584 [extracellular] + pmet_HMR_1195 [endoplasmic reticulum] => 6,7-dihydro-5-oxo-12-epi-LTB4 [endoplasmic reticulum] + NADP+ [endoplasmic reticulum] | several | - | CYP4B1 | -
(No13) | 2.17865e-05 prot_Q7Z449 [extracellular] + pmet_HMR_1195 [endoplasmic reticulum] => 6,7-dihydro-5-oxo-12-epi-LTB4 [endoplasmic reticulum] + NADP+ [endoplasmic reticulum] | several | - | CYP2U1 | -
(No14) | 2.17865e-05 prot_P08684 [extracellular] + pmet_HMR_1195 [endoplasmic reticulum] => 6,7-dihydro-5-oxo-12-epi-LTB4 [endoplasmic reticulum] + NADP+ [endoplasmic reticulum] | several | - | CYP3A4 | -
(No15) | 2.17865e-05 prot_P24462 [extracellular] + pmet_HMR_1195 [endoplasmic reticulum] => 6,7-dihydro-5-oxo-12-epi-LTB4 [endoplasmic reticulum] + NADP+ [endoplasmic reticulum] | several | - | CYP3A7 | -
(No16) | 2.17865e-05 prot_Q96SQ9 [extracellular] + pmet_HMR_1195 [endoplasmic reticulum] => 6,7-dihydro-5-oxo-12-epi-LTB4 [endoplasmic reticulum] + NADP+ [endoplasmic reticulum] | several | - | CYP2S1 | -
(No17) | 0.000606502 prot_Q9HBI6 [extracellular] + pmet_HMR_1195 [endoplasmic reticulum] => 6,7-dihydro-5-oxo-12-epi-LTB4 [endoplasmic reticulum] + NADP+ [endoplasmic reticulum] | several | - | CYP4F11 | -
(No18) | 2.17865e-05 prot_Q86W10 [extracellular] + pmet_HMR_1195 [endoplasmic reticulum] => 6,7-dihydro-5-oxo-12-epi-LTB4 [endoplasmic reticulum] + NADP+ [endoplasmic reticulum] | several | - | CYP4Z1 | -
(No19) | 2.17865e-05 prot_Q9HCS2 [extracellular] + pmet_HMR_1195 [endoplasmic reticulum] => 6,7-dihydro-5-oxo-12-epi-LTB4 [endoplasmic reticulum] + NADP+ [endoplasmic reticulum] | several | - | CYP4F12 | -
(No20) | 2.17865e-05 prot_Q8N118 [extracellular] + pmet_HMR_1195 [endoplasmic reticulum] => 6,7-dihydro-5-oxo-12-epi-LTB4 [endoplasmic reticulum] + NADP+ [endoplasmic reticulum] | several | - | CYP4X1 | -
(No21) | 2.17865e-05 prot_P98187 [extracellular] + pmet_HMR_1195 [endoplasmic reticulum] => 6,7-dihydro-5-oxo-12-epi-LTB4 [endoplasmic reticulum] + NADP+ [endoplasmic reticulum] | several | - | CYP4F8 | -
(No22) | 1.17702e-05 prot_P20813 [extracellular] + pmet_HMR_1195 [endoplasmic reticulum] => 6,7-dihydro-5-oxo-12-epi-LTB4 [endoplasmic reticulum] + NADP+ [endoplasmic reticulum] | several | - | CYP2B6 | -
(No23) | 2.17865e-05 prot_P24903 [extracellular] + pmet_HMR_1195 [endoplasmic reticulum] => 6,7-dihydro-5-oxo-12-epi-LTB4 [endoplasmic reticulum] + NADP+ [endoplasmic reticulum] | several | - | CYP2F1 | -
(No24) | 2.17865e-05 prot_Q16696 [extracellular] + pmet_HMR_1195 [endoplasmic reticulum] => 6,7-dihydro-5-oxo-12-epi-LTB4 [endoplasmic reticulum] + NADP+ [endoplasmic reticulum] | several | - | CYP2A13 | -
(No25) | 2.17865e-05 prot_P20853 [extracellular] + pmet_HMR_1195 [endoplasmic reticulum] => 6,7-dihydro-5-oxo-12-epi-LTB4 [endoplasmic reticulum] + NADP+ [endoplasmic reticulum] | several | - | CYP2A7 | -
(No26) | 1.17702e-05 prot_P11509 [extracellular] + pmet_HMR_1195 [endoplasmic reticulum] => 6,7-dihydro-5-oxo-12-epi-LTB4 [endoplasmic reticulum] + NADP+ [endoplasmic reticulum] | several | - | CYP2A6 | -
(No1) | 2.17865e-05 prot_P10635 [extracellular] + pmet_HMR_1196 [peroxisome] => 6,7-dihydro-5-oxo-12-epi-LTB4 [peroxisome] + NADP+ [peroxisome] | several | - | CYP2D6 | -
(No2) | 2.17865e-05 prot_P20815 [extracellular] + pmet_HMR_1196 [peroxisome] => 6,7-dihydro-5-oxo-12-epi-LTB4 [peroxisome] + NADP+ [peroxisome] | several | - | CYP3A5 | -
(No3) | 2.17865e-05 prot_P33260 [extracellular] + pmet_HMR_1196 [peroxisome] => 6,7-dihydro-5-oxo-12-epi-LTB4 [peroxisome] + NADP+ [peroxisome] | several | - | CYP2C18 | -
(No4) | 1.17702e-05 prot_P05181 [extracellular] + pmet_HMR_1196 [peroxisome] => 6,7-dihydro-5-oxo-12-epi-LTB4 [peroxisome] + NADP+ [peroxisome] | several | - | CYP2E1 | -
(No5) | 2.17865e-05 prot_P51589 [extracellular] + pmet_HMR_1196 [peroxisome] => 6,7-dihydro-5-oxo-12-epi-LTB4 [peroxisome] + NADP+ [peroxisome] | several | - | CYP2J2 | -
(No6) | 5.31632e-06 prot_P11511 [extracellular] + pmet_HMR_1196 [peroxisome] => 6,7-dihydro-5-oxo-12-epi-LTB4 [peroxisome] + NADP+ [peroxisome] | several | - | CYP19A1 | -
(No7) | 2.17865e-05 prot_Q16678 [extracellular] + pmet_HMR_1196 [peroxisome] => 6,7-dihydro-5-oxo-12-epi-LTB4 [peroxisome] + NADP+ [peroxisome] | several | - | CYP1B1 | -
(No8) | 1.17702e-05 prot_P11712 [extracellular] + pmet_HMR_1196 [peroxisome] => 6,7-dihydro-5-oxo-12-epi-LTB4 [peroxisome] + NADP+ [peroxisome] | several | - | CYP2C9 | -
(No9) | 2.17865e-05 prot_P10632 [extracellular] + pmet_HMR_1196 [peroxisome] => 6,7-dihydro-5-oxo-12-epi-LTB4 [peroxisome] + NADP+ [peroxisome] | several | - | CYP2C8 | -
(No10) | 2.17865e-05 prot_P04798 [extracellular] + pmet_HMR_1196 [peroxisome] => 6,7-dihydro-5-oxo-12-epi-LTB4 [peroxisome] + NADP+ [peroxisome] | several | - | CYP1A1 | -
(No11) | 2.17865e-05 prot_P05177 [extracellular] + pmet_HMR_1196 [peroxisome] => 6,7-dihydro-5-oxo-12-epi-LTB4 [peroxisome] + NADP+ [peroxisome] | several | - | CYP1A2 | -
(No12) | 2.17865e-05 prot_P13584 [extracellular] + pmet_HMR_1196 [peroxisome] => 6,7-dihydro-5-oxo-12-epi-LTB4 [peroxisome] + NADP+ [peroxisome] | several | - | CYP4B1 | -
(No13) | 2.17865e-05 prot_Q7Z449 [extracellular] + pmet_HMR_1196 [peroxisome] => 6,7-dihydro-5-oxo-12-epi-LTB4 [peroxisome] + NADP+ [peroxisome] | several | - | CYP2U1 | -
(No14) | 2.17865e-05 prot_P08684 [extracellular] + pmet_HMR_1196 [peroxisome] => 6,7-dihydro-5-oxo-12-epi-LTB4 [peroxisome] + NADP+ [peroxisome] | several | - | CYP3A4 | -
(No15) | 2.17865e-05 prot_P24462 [extracellular] + pmet_HMR_1196 [peroxisome] => 6,7-dihydro-5-oxo-12-epi-LTB4 [peroxisome] + NADP+ [peroxisome] | several | - | CYP3A7 | -
(No16) | 2.17865e-05 prot_Q96SQ9 [extracellular] + pmet_HMR_1196 [peroxisome] => 6,7-dihydro-5-oxo-12-epi-LTB4 [peroxisome] + NADP+ [peroxisome] | several | - | CYP2S1 | -
(No17) | 0.000606502 prot_Q9HBI6 [extracellular] + pmet_HMR_1196 [peroxisome] => 6,7-dihydro-5-oxo-12-epi-LTB4 [peroxisome] + NADP+ [peroxisome] | several | - | CYP4F11 | -
(No18) | 2.17865e-05 prot_Q86W10 [extracellular] + pmet_HMR_1196 [peroxisome] => 6,7-dihydro-5-oxo-12-epi-LTB4 [peroxisome] + NADP+ [peroxisome] | several | - | CYP4Z1 | -
(No19) | 2.17865e-05 prot_Q9HCS2 [extracellular] + pmet_HMR_1196 [peroxisome] => 6,7-dihydro-5-oxo-12-epi-LTB4 [peroxisome] + NADP+ [peroxisome] | several | - | CYP4F12 | -
(No20) | 2.17865e-05 prot_Q8N118 [extracellular] + pmet_HMR_1196 [peroxisome] => 6,7-dihydro-5-oxo-12-epi-LTB4 [peroxisome] + NADP+ [peroxisome] | several | - | CYP4X1 | -
(No21) | 2.17865e-05 prot_P98187 [extracellular] + pmet_HMR_1196 [peroxisome] => 6,7-dihydro-5-oxo-12-epi-LTB4 [peroxisome] + NADP+ [peroxisome] | several | - | CYP4F8 | -
(No22) | 1.17702e-05 prot_P20813 [extracellular] + pmet_HMR_1196 [peroxisome] => 6,7-dihydro-5-oxo-12-epi-LTB4 [peroxisome] + NADP+ [peroxisome] | several | - | CYP2B6 | -
(No23) | 2.17865e-05 prot_P24903 [extracellular] + pmet_HMR_1196 [peroxisome] => 6,7-dihydro-5-oxo-12-epi-LTB4 [peroxisome] + NADP+ [peroxisome] | several | - | CYP2F1 | -
(No24) | 2.17865e-05 prot_Q16696 [extracellular] + pmet_HMR_1196 [peroxisome] => 6,7-dihydro-5-oxo-12-epi-LTB4 [peroxisome] + NADP+ [peroxisome] | several | - | CYP2A13 | -
(No25) | 2.17865e-05 prot_P20853 [extracellular] + pmet_HMR_1196 [peroxisome] => 6,7-dihydro-5-oxo-12-epi-LTB4 [peroxisome] + NADP+ [peroxisome] | several | - | CYP2A7 | -
(No26) | 1.17702e-05 prot_P11509 [extracellular] + pmet_HMR_1196 [peroxisome] => 6,7-dihydro-5-oxo-12-epi-LTB4 [peroxisome] + NADP+ [peroxisome] | several | - | CYP2A6 | -
(No1) | 0.000231481 prot_O60488 [extracellular] + pmet_HMR_1200 [cytosol] => 6,7-dihydro-5-oxo-12-epi-LTB4 [cytosol] + ATP [cytosol] + CoA [cytosol] | several | - | ACSL4 | -
(No2) | 0.000231481 prot_Q96GR2 [extracellular] + pmet_HMR_1200 [cytosol] => 6,7-dihydro-5-oxo-12-epi-LTB4 [cytosol] + ATP [cytosol] + CoA [cytosol] | several | - | ACSBG1 | -
(No3) | 0.000231481 prot_O95573 [extracellular] + pmet_HMR_1200 [cytosol] => 6,7-dihydro-5-oxo-12-epi-LTB4 [cytosol] + ATP [cytosol] + CoA [cytosol] | several | - | ACSL3 | -
(No4) | 0.000231481 prot_Q5FVE4 [extracellular] + pmet_HMR_1200 [cytosol] => 6,7-dihydro-5-oxo-12-epi-LTB4 [cytosol] + ATP [cytosol] + CoA [cytosol] | several | - | ACSBG2 | -
(No5) | 0.000231481 prot_O14975 [extracellular] + pmet_HMR_1200 [cytosol] => 6,7-dihydro-5-oxo-12-epi-LTB4 [cytosol] + ATP [cytosol] + CoA [cytosol] | several | - | SLC27A2 | -
(No6) | 0.000231481 prot_P33121 [extracellular] + pmet_HMR_1200 [cytosol] => 6,7-dihydro-5-oxo-12-epi-LTB4 [cytosol] + ATP [cytosol] + CoA [cytosol] | several | - | ACSL1 | -
(No7) | 0.000231481 prot_Q9UKU0 [extracellular] + pmet_HMR_1200 [cytosol] => 6,7-dihydro-5-oxo-12-epi-LTB4 [cytosol] + ATP [cytosol] + CoA [cytosol] | several | - | ACSL6 | -
(No8) | 0.000231481 prot_Q9ULC5 [extracellular] + pmet_HMR_1200 [cytosol] => 6,7-dihydro-5-oxo-12-epi-LTB4 [cytosol] + ATP [cytosol] + CoA [cytosol] | several | - | ACSL5 | -
(No1) | 0.000231481 prot_O60488 [extracellular] + pmet_HMR_1201 [mitochondria] => 6,7-dihydro-5-oxo-12-epi-LTB4 [mitochondria] + ATP [mitochondria] + CoA [mitochondria] | several | - | ACSL4 | -
(No2) | 0.000231481 prot_Q96GR2 [extracellular] + pmet_HMR_1201 [mitochondria] => 6,7-dihydro-5-oxo-12-epi-LTB4 [mitochondria] + ATP [mitochondria] + CoA [mitochondria] | several | - | ACSBG1 | -
(No3) | 0.000231481 prot_O95573 [extracellular] + pmet_HMR_1201 [mitochondria] => 6,7-dihydro-5-oxo-12-epi-LTB4 [mitochondria] + ATP [mitochondria] + CoA [mitochondria] | several | - | ACSL3 | -
(No4) | 0.000231481 prot_Q5FVE4 [extracellular] + pmet_HMR_1201 [mitochondria] => 6,7-dihydro-5-oxo-12-epi-LTB4 [mitochondria] + ATP [mitochondria] + CoA [mitochondria] | several | - | ACSBG2 | -
(No5) | 0.000231481 prot_O14975 [extracellular] + pmet_HMR_1201 [mitochondria] => 6,7-dihydro-5-oxo-12-epi-LTB4 [mitochondria] + ATP [mitochondria] + CoA [mitochondria] | several | - | SLC27A2 | -
(No6) | 0.000231481 prot_P33121 [extracellular] + pmet_HMR_1201 [mitochondria] => 6,7-dihydro-5-oxo-12-epi-LTB4 [mitochondria] + ATP [mitochondria] + CoA [mitochondria] | several | - | ACSL1 | -
(No7) | 0.000231481 prot_Q9UKU0 [extracellular] + pmet_HMR_1201 [mitochondria] => 6,7-dihydro-5-oxo-12-epi-LTB4 [mitochondria] + ATP [mitochondria] + CoA [mitochondria] | several | - | ACSL6 | -
(No8) | 0.000231481 prot_Q9ULC5 [extracellular] + pmet_HMR_1201 [mitochondria] => 6,7-dihydro-5-oxo-12-epi-LTB4 [mitochondria] + ATP [mitochondria] + CoA [mitochondria] | several | - | ACSL5 | -
(No1) | 0.000231481 prot_O60488 [extracellular] + pmet_HMR_1202 [endoplasmic reticulum] => 6,7-dihydro-5-oxo-12-epi-LTB4 [endoplasmic reticulum] + ATP [endoplasmic reticulum] + CoA [endoplasmic reticulum] | several | - | ACSL4 | -
(No2) | 0.000231481 prot_Q96GR2 [extracellular] + pmet_HMR_1202 [endoplasmic reticulum] => 6,7-dihydro-5-oxo-12-epi-LTB4 [endoplasmic reticulum] + ATP [endoplasmic reticulum] + CoA [endoplasmic reticulum] | several | - | ACSBG1 | -
(No3) | 0.000231481 prot_O95573 [extracellular] + pmet_HMR_1202 [endoplasmic reticulum] => 6,7-dihydro-5-oxo-12-epi-LTB4 [endoplasmic reticulum] + ATP [endoplasmic reticulum] + CoA [endoplasmic reticulum] | several | - | ACSL3 | -
(No4) | 0.000231481 prot_Q5FVE4 [extracellular] + pmet_HMR_1202 [endoplasmic reticulum] => 6,7-dihydro-5-oxo-12-epi-LTB4 [endoplasmic reticulum] + ATP [endoplasmic reticulum] + CoA [endoplasmic reticulum] | several | - | ACSBG2 | -
(No5) | 0.000231481 prot_O14975 [extracellular] + pmet_HMR_1202 [endoplasmic reticulum] => 6,7-dihydro-5-oxo-12-epi-LTB4 [endoplasmic reticulum] + ATP [endoplasmic reticulum] + CoA [endoplasmic reticulum] | several | - | SLC27A2 | -
(No6) | 0.000231481 prot_P33121 [extracellular] + pmet_HMR_1202 [endoplasmic reticulum] => 6,7-dihydro-5-oxo-12-epi-LTB4 [endoplasmic reticulum] + ATP [endoplasmic reticulum] + CoA [endoplasmic reticulum] | several | - | ACSL1 | -
(No7) | 0.000231481 prot_Q9UKU0 [extracellular] + pmet_HMR_1202 [endoplasmic reticulum] => 6,7-dihydro-5-oxo-12-epi-LTB4 [endoplasmic reticulum] + ATP [endoplasmic reticulum] + CoA [endoplasmic reticulum] | several | - | ACSL6 | -
(No8) | 0.000231481 prot_Q9ULC5 [extracellular] + pmet_HMR_1202 [endoplasmic reticulum] => 6,7-dihydro-5-oxo-12-epi-LTB4 [endoplasmic reticulum] + ATP [endoplasmic reticulum] + CoA [endoplasmic reticulum] | several | - | ACSL5 | -
(No1) | 0.000231481 prot_O60488 [extracellular] + pmet_HMR_1203 [peroxisome] => 6,7-dihydro-5-oxo-12-epi-LTB4 [peroxisome] + ATP [peroxisome] + CoA [peroxisome] | several | - | ACSL4 | -
(No2) | 0.000231481 prot_Q96GR2 [extracellular] + pmet_HMR_1203 [peroxisome] => 6,7-dihydro-5-oxo-12-epi-LTB4 [peroxisome] + ATP [peroxisome] + CoA [peroxisome] | several | - | ACSBG1 | -
(No3) | 0.000231481 prot_O95573 [extracellular] + pmet_HMR_1203 [peroxisome] => 6,7-dihydro-5-oxo-12-epi-LTB4 [peroxisome] + ATP [peroxisome] + CoA [peroxisome] | several | - | ACSL3 | -
(No4) | 0.000231481 prot_Q5FVE4 [extracellular] + pmet_HMR_1203 [peroxisome] => 6,7-dihydro-5-oxo-12-epi-LTB4 [peroxisome] + ATP [peroxisome] + CoA [peroxisome] | several | - | ACSBG2 | -
(No5) | 0.000231481 prot_O14975 [extracellular] + pmet_HMR_1203 [peroxisome] => 6,7-dihydro-5-oxo-12-epi-LTB4 [peroxisome] + ATP [peroxisome] + CoA [peroxisome] | several | - | SLC27A2 | -
(No6) | 0.000231481 prot_P33121 [extracellular] + pmet_HMR_1203 [peroxisome] => 6,7-dihydro-5-oxo-12-epi-LTB4 [peroxisome] + ATP [peroxisome] + CoA [peroxisome] | several | - | ACSL1 | -
(No7) | 0.000231481 prot_Q9UKU0 [extracellular] + pmet_HMR_1203 [peroxisome] => 6,7-dihydro-5-oxo-12-epi-LTB4 [peroxisome] + ATP [peroxisome] + CoA [peroxisome] | several | - | ACSL6 | -
(No8) | 0.000231481 prot_Q9ULC5 [extracellular] + pmet_HMR_1203 [peroxisome] => 6,7-dihydro-5-oxo-12-epi-LTB4 [peroxisome] + ATP [peroxisome] + CoA [peroxisome] | several | - | ACSL5 | -
(No1) | 12.8601 prot_O15254 [extracellular] + pmet_HMR_1204 [mitochondria] => 5-oxo-12(S)-hydroxy-eicosa-(2E,8E,10E,14Z)-tetraenoyl-CoA [mitochondria] + H2O2 [mitochondria] | several | - | ACOX3 | -
(No2) | 12.8601 prot_Q15067 [extracellular] + pmet_HMR_1204 [mitochondria] => 5-oxo-12(S)-hydroxy-eicosa-(2E,8E,10E,14Z)-tetraenoyl-CoA [mitochondria] + H2O2 [mitochondria] | several | - | ACOX1 | -
(No1) | 12.8601 prot_O15254 [extracellular] + pmet_HMR_1205 [peroxisome] => 5-oxo-12(S)-hydroxy-eicosa-(2E,8E,10E,14Z)-tetraenoyl-CoA [peroxisome] + H2O2 [peroxisome] | several | - | ACOX3 | -
(No2) | 12.8601 prot_Q15067 [extracellular] + pmet_HMR_1205 [peroxisome] => 5-oxo-12(S)-hydroxy-eicosa-(2E,8E,10E,14Z)-tetraenoyl-CoA [peroxisome] + H2O2 [peroxisome] | several | - | ACOX1 | -
(No1) | 2.38368e-06 prot_P40939 [extracellular] + pmet_HMR_1206 [mitochondria] => 3(S),12(S)-dihydroxy-5-oxo-eicosa-(8E,10E,14Z)-trienoyl-CoA [mitochondria] | several | - | HADHA | -
(No2) | 4.90167e-08 prot_P30084 [extracellular] + pmet_HMR_1206 [mitochondria] => 3(S),12(S)-dihydroxy-5-oxo-eicosa-(8E,10E,14Z)-trienoyl-CoA [mitochondria] | several | - | ECHS1 | -
(No1) | 1.52877e-07 prot_Q99714 [extracellular] + pmet_HMR_1208 [mitochondria] => 3,5-dioxo-12(S)-hydroxy-eicosa-(8E,10E,14Z)-trienoyl-CoA [mitochondria] + H+ [mitochondria] + NADH [mitochondria] | several | - | HSD17B10 | -
(No2) | 2.38368e-06 prot_P40939 [extracellular] + pmet_HMR_1208 [mitochondria] => 3,5-dioxo-12(S)-hydroxy-eicosa-(8E,10E,14Z)-trienoyl-CoA [mitochondria] + H+ [mitochondria] + NADH [mitochondria] | several | - | HADHA | -
(No3) | 1.52877e-07 prot_Q16836 [extracellular] + pmet_HMR_1208 [mitochondria] => 3,5-dioxo-12(S)-hydroxy-eicosa-(8E,10E,14Z)-trienoyl-CoA [mitochondria] + H+ [mitochondria] + NADH [mitochondria] | several | - | HADH | -
(No1) | 1.52877e-07 prot_Q08426 [extracellular] + pmet_HMR_1209 [peroxisome] => 3,5-dioxo-12(S)-hydroxy-eicosa-(8E,10E,14Z)-trienoyl-CoA [peroxisome] + H+ [peroxisome] + NADH [peroxisome] | several | - | EHHADH | -
(No2) | 1.41723e-06 prot_P51659 [extracellular] + pmet_HMR_1209 [peroxisome] => 3,5-dioxo-12(S)-hydroxy-eicosa-(8E,10E,14Z)-trienoyl-CoA [peroxisome] + H+ [peroxisome] + NADH [peroxisome] | several | - | HSD17B4 | -
(No1) | 2.38368e-06 prot_P40939 [extracellular] + pmet_HMR_1210 [mitochondria] => 3-oxo-10(S)-hydroxy-octadeca-(6E,8E,12Z)-trienoyl-CoA [mitochondria] + acetyl-CoA [mitochondria] | several | - | HADHA | -
(No2) | 1.87688e-05 prot_P55084 [extracellular] + pmet_HMR_1210 [mitochondria] => 3-oxo-10(S)-hydroxy-octadeca-(6E,8E,12Z)-trienoyl-CoA [mitochondria] + acetyl-CoA [mitochondria] | several | - | HADHB | -
(No3) | 1.87688e-05 prot_P42765 [extracellular] + pmet_HMR_1210 [mitochondria] => 3-oxo-10(S)-hydroxy-octadeca-(6E,8E,12Z)-trienoyl-CoA [mitochondria] + acetyl-CoA [mitochondria] | several | - | ACAA2 | -
(No1) | 1.87688e-05 prot_P09110 [extracellular] + pmet_HMR_1211 [peroxisome] => 3-oxo-10(S)-hydroxy-octadeca-(6E,8E,12Z)-trienoyl-CoA [peroxisome] + acetyl-CoA [peroxisome] | several | - | ACAA1 | -
(No2) | 1.87688e-05 prot_Q9ULV0 [extracellular] + pmet_HMR_1211 [peroxisome] => 3-oxo-10(S)-hydroxy-octadeca-(6E,8E,12Z)-trienoyl-CoA [peroxisome] + acetyl-CoA [peroxisome] | several | - | MYO5B | -
(No1) | 8.41751e-07 prot_O00154 [extracellular] + pmet_HMR_1212 [mitochondria] => 3-oxo-10(S)-hydroxy-octadeca-(6E,8E,12Z)-trienoate [mitochondria] + CoA [mitochondria] | several | - | ACOT7 | -
(No2) | 8.41751e-07 prot_P49753 [extracellular] + pmet_HMR_1212 [mitochondria] => 3-oxo-10(S)-hydroxy-octadeca-(6E,8E,12Z)-trienoate [mitochondria] + CoA [mitochondria] | several | - | ACOT2 | -
(No3) | 8.41751e-07 prot_Q14032 [extracellular] + pmet_HMR_1212 [mitochondria] => 3-oxo-10(S)-hydroxy-octadeca-(6E,8E,12Z)-trienoate [mitochondria] + CoA [mitochondria] | several | - | BAAT | -
(No4) | 8.41751e-07 prot_Q8N9L9 [extracellular] + pmet_HMR_1212 [mitochondria] => 3-oxo-10(S)-hydroxy-octadeca-(6E,8E,12Z)-trienoate [mitochondria] + CoA [mitochondria] | several | - | ACOT4 | -
(No5) | 8.41751e-07 prot_Q86TX2 [extracellular] + pmet_HMR_1212 [mitochondria] => 3-oxo-10(S)-hydroxy-octadeca-(6E,8E,12Z)-trienoate [mitochondria] + CoA [mitochondria] | several | - | ACOT1 | -
(No6) | 1.59642e-07 prot_Q3I5F7 [extracellular] + pmet_HMR_1212 [mitochondria] => 3-oxo-10(S)-hydroxy-octadeca-(6E,8E,12Z)-trienoate [mitochondria] + CoA [mitochondria] | several | - | ACOT6 | -
(No1) | 8.41751e-07 prot_O00154 [extracellular] + pmet_HMR_1213 [peroxisome] => 3-oxo-10(S)-hydroxy-octadeca-(6E,8E,12Z)-trienoate [peroxisome] + CoA [peroxisome] | several | - | ACOT7 | -
(No2) | 8.41751e-07 prot_P49753 [extracellular] + pmet_HMR_1213 [peroxisome] => 3-oxo-10(S)-hydroxy-octadeca-(6E,8E,12Z)-trienoate [peroxisome] + CoA [peroxisome] | several | - | ACOT2 | -
(No3) | 8.41751e-07 prot_Q14032 [extracellular] + pmet_HMR_1213 [peroxisome] => 3-oxo-10(S)-hydroxy-octadeca-(6E,8E,12Z)-trienoate [peroxisome] + CoA [peroxisome] | several | - | BAAT | -
(No4) | 8.41751e-07 prot_Q8N9L9 [extracellular] + pmet_HMR_1213 [peroxisome] => 3-oxo-10(S)-hydroxy-octadeca-(6E,8E,12Z)-trienoate [peroxisome] + CoA [peroxisome] | several | - | ACOT4 | -
(No5) | 8.41751e-07 prot_Q86TX2 [extracellular] + pmet_HMR_1213 [peroxisome] => 3-oxo-10(S)-hydroxy-octadeca-(6E,8E,12Z)-trienoate [peroxisome] + CoA [peroxisome] | several | - | ACOT1 | -
(No6) | 1.59642e-07 prot_Q3I5F7 [extracellular] + pmet_HMR_1213 [peroxisome] => 3-oxo-10(S)-hydroxy-octadeca-(6E,8E,12Z)-trienoate [peroxisome] + CoA [peroxisome] | several | - | ACOT6 | -
(No1) | 3.7037e-06 prot_Q14914 [extracellular] + pmet_HMR_1228 [cytosol] => 10,11-dihydro-12-oxo-LTB4 [cytosol] + NAD+ [cytosol] | several | - | PTGR1 | -
(No2) | 4.78927e-05 prot_Q53GQ0 [extracellular] + pmet_HMR_1228 [cytosol] => 10,11-dihydro-12-oxo-LTB4 [cytosol] + NAD+ [cytosol] | several | - | HSD17B12 | -
(No3) | 4.96032e-05 prot_Q5HYJ1 [extracellular] + pmet_HMR_1228 [cytosol] => 10,11-dihydro-12-oxo-LTB4 [cytosol] + NAD+ [cytosol] | several | - | TECRL | -
(No1) | 3.7037e-06 prot_Q14914 [extracellular] + pmet_HMR_1229 [mitochondria] => 10,11-dihydro-12-oxo-LTB4 [mitochondria] + NAD+ [mitochondria] | several | - | PTGR1 | -
(No2) | 4.78927e-05 prot_Q53GQ0 [extracellular] + pmet_HMR_1229 [mitochondria] => 10,11-dihydro-12-oxo-LTB4 [mitochondria] + NAD+ [mitochondria] | several | - | HSD17B12 | -
(No3) | 4.96032e-05 prot_Q5HYJ1 [extracellular] + pmet_HMR_1229 [mitochondria] => 10,11-dihydro-12-oxo-LTB4 [mitochondria] + NAD+ [mitochondria] | several | - | TECRL | -
(No1) | 3.7037e-06 prot_Q14914 [extracellular] + pmet_HMR_1230 [peroxisome] => 10,11-dihydro-12-oxo-LTB4 [peroxisome] + NAD+ [peroxisome] | several | - | PTGR1 | -
(No2) | 4.78927e-05 prot_Q53GQ0 [extracellular] + pmet_HMR_1230 [peroxisome] => 10,11-dihydro-12-oxo-LTB4 [peroxisome] + NAD+ [peroxisome] | several | - | HSD17B12 | -
(No3) | 4.96032e-05 prot_Q5HYJ1 [extracellular] + pmet_HMR_1230 [peroxisome] => 10,11-dihydro-12-oxo-LTB4 [peroxisome] + NAD+ [peroxisome] | several | - | TECRL | -
(No1) | 1.55183e-06 prot_Q9BTZ2 [extracellular] + pmet_HMR_1231 [cytosol] => 10,11-dihydro-LTB4 [cytosol] + NADP+ [cytosol] | several | - | DHRS4 | -
(No2) | 1.55183e-06 prot_P16152 [extracellular] + pmet_HMR_1231 [cytosol] => 10,11-dihydro-LTB4 [cytosol] + NADP+ [cytosol] | several | - | CBR1 | -
(No3) | 1.55183e-06 prot_O75828 [extracellular] + pmet_HMR_1231 [cytosol] => 10,11-dihydro-LTB4 [cytosol] + NADP+ [cytosol] | several | - | CBR3 | -
(No1) | 1.55183e-06 prot_Q9BTZ2 [extracellular] + pmet_HMR_1232 [mitochondria] => 10,11-dihydro-LTB4 [mitochondria] + NADP+ [mitochondria] | several | - | DHRS4 | -
(No2) | 1.55183e-06 prot_P16152 [extracellular] + pmet_HMR_1232 [mitochondria] => 10,11-dihydro-LTB4 [mitochondria] + NADP+ [mitochondria] | several | - | CBR1 | -
(No3) | 1.55183e-06 prot_O75828 [extracellular] + pmet_HMR_1232 [mitochondria] => 10,11-dihydro-LTB4 [mitochondria] + NADP+ [mitochondria] | several | - | CBR3 | -
(No1) | 1.55183e-06 prot_Q9BTZ2 [extracellular] + pmet_HMR_1233 [peroxisome] => 10,11-dihydro-LTB4 [peroxisome] + NADP+ [peroxisome] | several | - | DHRS4 | -
(No2) | 1.55183e-06 prot_P16152 [extracellular] + pmet_HMR_1233 [peroxisome] => 10,11-dihydro-LTB4 [peroxisome] + NADP+ [peroxisome] | several | - | CBR1 | -
(No3) | 1.55183e-06 prot_O75828 [extracellular] + pmet_HMR_1233 [peroxisome] => 10,11-dihydro-LTB4 [peroxisome] + NADP+ [peroxisome] | several | - | CBR3 | -
(No1) | 0.000606502 prot_Q9HBI6 [extracellular] + pmet_HMR_1234 [cytosol] => 20-OH-10,11-dihydro-LTB4 [cytosol] + H2O [cytosol] + NADP+ [cytosol] | several | - | CYP4F11 | -
(No2) | 0.000108085 prot_Q6NT55 [extracellular] + pmet_HMR_1234 [cytosol] => 20-OH-10,11-dihydro-LTB4 [cytosol] + H2O [cytosol] + NADP+ [cytosol] | several | - | CYP4F22 | -
(No3) | 0.000606502 prot_P78329 [extracellular] + pmet_HMR_1234 [cytosol] => 20-OH-10,11-dihydro-LTB4 [cytosol] + H2O [cytosol] + NADP+ [cytosol] | several | - | CYP4F2 | -
(No4) | 2.17865e-05 prot_P98187 [extracellular] + pmet_HMR_1234 [cytosol] => 20-OH-10,11-dihydro-LTB4 [cytosol] + H2O [cytosol] + NADP+ [cytosol] | several | - | CYP4F8 | -
(No5) | 9.10747e-06 prot_Q08477 [extracellular] + pmet_HMR_1234 [cytosol] => 20-OH-10,11-dihydro-LTB4 [cytosol] + H2O [cytosol] + NADP+ [cytosol] | several | - | CYP4F3 | -
(No1) | 0.000606502 prot_Q9HBI6 [extracellular] + pmet_HMR_1235 [endoplasmic reticulum] => 20-OH-10,11-dihydro-LTB4 [endoplasmic reticulum] + H2O [endoplasmic reticulum] + NADP+ [endoplasmic reticulum] | several | - | CYP4F11 | -
(No2) | 0.000108085 prot_Q6NT55 [extracellular] + pmet_HMR_1235 [endoplasmic reticulum] => 20-OH-10,11-dihydro-LTB4 [endoplasmic reticulum] + H2O [endoplasmic reticulum] + NADP+ [endoplasmic reticulum] | several | - | CYP4F22 | -
(No3) | 0.000606502 prot_P78329 [extracellular] + pmet_HMR_1235 [endoplasmic reticulum] => 20-OH-10,11-dihydro-LTB4 [endoplasmic reticulum] + H2O [endoplasmic reticulum] + NADP+ [endoplasmic reticulum] | several | - | CYP4F2 | -
(No4) | 2.17865e-05 prot_P98187 [extracellular] + pmet_HMR_1235 [endoplasmic reticulum] => 20-OH-10,11-dihydro-LTB4 [endoplasmic reticulum] + H2O [endoplasmic reticulum] + NADP+ [endoplasmic reticulum] | several | - | CYP4F8 | -
(No5) | 9.10747e-06 prot_Q08477 [extracellular] + pmet_HMR_1235 [endoplasmic reticulum] => 20-OH-10,11-dihydro-LTB4 [endoplasmic reticulum] + H2O [endoplasmic reticulum] + NADP+ [endoplasmic reticulum] | several | - | CYP4F3 | -
(No1) | 0.000606502 prot_Q9HBI6 [extracellular] + pmet_HMR_1236 [cytosol] => 10,11-dihydro-20-dihydroxy-LTB4 [cytosol] + H2O [cytosol] + NADP+ [cytosol] | several | - | CYP4F11 | -
(No2) | 0.000108085 prot_Q6NT55 [extracellular] + pmet_HMR_1236 [cytosol] => 10,11-dihydro-20-dihydroxy-LTB4 [cytosol] + H2O [cytosol] + NADP+ [cytosol] | several | - | CYP4F22 | -
(No3) | 0.000606502 prot_P78329 [extracellular] + pmet_HMR_1236 [cytosol] => 10,11-dihydro-20-dihydroxy-LTB4 [cytosol] + H2O [cytosol] + NADP+ [cytosol] | several | - | CYP4F2 | -
(No4) | 2.17865e-05 prot_P98187 [extracellular] + pmet_HMR_1236 [cytosol] => 10,11-dihydro-20-dihydroxy-LTB4 [cytosol] + H2O [cytosol] + NADP+ [cytosol] | several | - | CYP4F8 | -
(No5) | 9.10747e-06 prot_Q08477 [extracellular] + pmet_HMR_1236 [cytosol] => 10,11-dihydro-20-dihydroxy-LTB4 [cytosol] + H2O [cytosol] + NADP+ [cytosol] | several | - | CYP4F3 | -
(No1) | 0.000606502 prot_Q9HBI6 [extracellular] + pmet_HMR_1237 [endoplasmic reticulum] => 10,11-dihydro-20-dihydroxy-LTB4 [endoplasmic reticulum] + H2O [endoplasmic reticulum] + NADP+ [endoplasmic reticulum] | several | - | CYP4F11 | -
(No2) | 0.000108085 prot_Q6NT55 [extracellular] + pmet_HMR_1237 [endoplasmic reticulum] => 10,11-dihydro-20-dihydroxy-LTB4 [endoplasmic reticulum] + H2O [endoplasmic reticulum] + NADP+ [endoplasmic reticulum] | several | - | CYP4F22 | -
(No3) | 0.000606502 prot_P78329 [extracellular] + pmet_HMR_1237 [endoplasmic reticulum] => 10,11-dihydro-20-dihydroxy-LTB4 [endoplasmic reticulum] + H2O [endoplasmic reticulum] + NADP+ [endoplasmic reticulum] | several | - | CYP4F2 | -
(No4) | 2.17865e-05 prot_P98187 [extracellular] + pmet_HMR_1237 [endoplasmic reticulum] => 10,11-dihydro-20-dihydroxy-LTB4 [endoplasmic reticulum] + H2O [endoplasmic reticulum] + NADP+ [endoplasmic reticulum] | several | - | CYP4F8 | -
(No5) | 9.10747e-06 prot_Q08477 [extracellular] + pmet_HMR_1237 [endoplasmic reticulum] => 10,11-dihydro-20-dihydroxy-LTB4 [endoplasmic reticulum] + H2O [endoplasmic reticulum] + NADP+ [endoplasmic reticulum] | several | - | CYP4F3 | -
(No1) | 0.000606502 prot_Q9HBI6 [extracellular] + pmet_HMR_1238 [cytosol] => 10,11-dihydro-20-trihydroxy-LTB4 [cytosol] + H2O [cytosol] + NADP+ [cytosol] | several | - | CYP4F11 | -
(No2) | 0.000108085 prot_Q6NT55 [extracellular] + pmet_HMR_1238 [cytosol] => 10,11-dihydro-20-trihydroxy-LTB4 [cytosol] + H2O [cytosol] + NADP+ [cytosol] | several | - | CYP4F22 | -
(No3) | 0.000606502 prot_P78329 [extracellular] + pmet_HMR_1238 [cytosol] => 10,11-dihydro-20-trihydroxy-LTB4 [cytosol] + H2O [cytosol] + NADP+ [cytosol] | several | - | CYP4F2 | -
(No4) | 2.17865e-05 prot_P98187 [extracellular] + pmet_HMR_1238 [cytosol] => 10,11-dihydro-20-trihydroxy-LTB4 [cytosol] + H2O [cytosol] + NADP+ [cytosol] | several | - | CYP4F8 | -
(No5) | 9.10747e-06 prot_Q08477 [extracellular] + pmet_HMR_1238 [cytosol] => 10,11-dihydro-20-trihydroxy-LTB4 [cytosol] + H2O [cytosol] + NADP+ [cytosol] | several | - | CYP4F3 | -
(No1) | 0.000606502 prot_Q9HBI6 [extracellular] + pmet_HMR_1239 [endoplasmic reticulum] => 10,11-dihydro-20-trihydroxy-LTB4 [endoplasmic reticulum] + H2O [endoplasmic reticulum] + NADP+ [endoplasmic reticulum] | several | - | CYP4F11 | -
(No2) | 0.000108085 prot_Q6NT55 [extracellular] + pmet_HMR_1239 [endoplasmic reticulum] => 10,11-dihydro-20-trihydroxy-LTB4 [endoplasmic reticulum] + H2O [endoplasmic reticulum] + NADP+ [endoplasmic reticulum] | several | - | CYP4F22 | -
(No3) | 0.000606502 prot_P78329 [extracellular] + pmet_HMR_1239 [endoplasmic reticulum] => 10,11-dihydro-20-trihydroxy-LTB4 [endoplasmic reticulum] + H2O [endoplasmic reticulum] + NADP+ [endoplasmic reticulum] | several | - | CYP4F2 | -
(No4) | 2.17865e-05 prot_P98187 [extracellular] + pmet_HMR_1239 [endoplasmic reticulum] => 10,11-dihydro-20-trihydroxy-LTB4 [endoplasmic reticulum] + H2O [endoplasmic reticulum] + NADP+ [endoplasmic reticulum] | several | - | CYP4F8 | -
(No5) | 9.10747e-06 prot_Q08477 [extracellular] + pmet_HMR_1239 [endoplasmic reticulum] => 10,11-dihydro-20-trihydroxy-LTB4 [endoplasmic reticulum] + H2O [endoplasmic reticulum] + NADP+ [endoplasmic reticulum] | several | - | CYP4F3 | -
(No1) | 1.14312e-06 prot_Q9BTZ2 [extracellular] + pmet_HMR_1244 [cytosol] => 20-COOH-LTB4 [cytosol] + H+ [cytosol] + NADPH [cytosol] | several | - | DHRS4 | -
(No2) | 1.14312e-06 prot_P16152 [extracellular] + pmet_HMR_1244 [cytosol] => 20-COOH-LTB4 [cytosol] + H+ [cytosol] + NADPH [cytosol] | several | - | CBR1 | -
(No3) | 1.14312e-06 prot_O75828 [extracellular] + pmet_HMR_1244 [cytosol] => 20-COOH-LTB4 [cytosol] + H+ [cytosol] + NADPH [cytosol] | several | - | CBR3 | -
(No1) | 1.14312e-06 prot_Q9BTZ2 [extracellular] + pmet_HMR_1245 [mitochondria] => 20-COOH-LTB4 [mitochondria] + H+ [mitochondria] + NADPH [mitochondria] | several | - | DHRS4 | -
(No2) | 1.14312e-06 prot_P16152 [extracellular] + pmet_HMR_1245 [mitochondria] => 20-COOH-LTB4 [mitochondria] + H+ [mitochondria] + NADPH [mitochondria] | several | - | CBR1 | -
(No3) | 1.14312e-06 prot_O75828 [extracellular] + pmet_HMR_1245 [mitochondria] => 20-COOH-LTB4 [mitochondria] + H+ [mitochondria] + NADPH [mitochondria] | several | - | CBR3 | -
(No1) | 1.14312e-06 prot_Q9BTZ2 [extracellular] + pmet_HMR_1246 [peroxisome] => 20-COOH-LTB4 [peroxisome] + H+ [peroxisome] + NADPH [peroxisome] | several | - | DHRS4 | -

Subsystem: Transport